agita_genomic (mishakula-group/Dechloromonas_agitata_GSM): Nucleotide Metabolism
Organism: an organism or community that the file does not name
4 reactions and 1 gene.
The model file names no subsystems; reactions are grouped by the subsystem or pathway that their identifiers have in BiGG, VMH, KEGG or MetaCyc, so a group may be only a fragment of its pathway.

1. UTP:ammonia ligase (ADP-forming) (agitata_CTPS1_agitata_c), EC 6.3.4.2
   ATP0 [agitata_c] + NH30 [agitata_c] + UTP0 [agitata_c] + 0.01 agitata_CTPS1_agitata_c upper bound [fraction_reaction] → ADP0 [agitata_c] + CTP0 [agitata_c] + 2 H+0 [agitata_c] + Phosphate0 [agitata_c]
   Genes: agitata_NZ_KI912532_1_2790435_2788810

2. dUTP nucleotidohydrolase (agitata_NTP8_agitata_c), EC 3.6.1.15
   dUTP0 [agitata_c] + H2O0 [agitata_c] + 0.01 agitata_NTP8_agitata_c upper bound [fraction_reaction] → dUDP0 [agitata_c] + H+0 [agitata_c] + Phosphate0 [agitata_c]

3. nucleoside triphosphate phosphohydrolase (agitata_NTP2_agitata_c), EC 3.6.1.15
   dATP0 [agitata_c] + H2O0 [agitata_c] + 0.01 agitata_NTP2_agitata_c upper bound [fraction_reaction] → dADP0 [agitata_c] + H+0 [agitata_c] + Phosphate0 [agitata_c]

4. nucleoside triphosphate phosphohydrolase (agitata_NTP6_agitata_c), EC 3.6.1.15
   dCTP0 [agitata_c] + H2O0 [agitata_c] + 0.01 agitata_NTP6_agitata_c upper bound [fraction_reaction] → dCDP0 [agitata_c] + H+0 [agitata_c] + Phosphate0 [agitata_c]